Lactobacillus sharpeae JCM 1186 = DSM 20505 (Tjmoutinho/Lactobacillus): Pantothenate and CoA biosynthesis
Organism: Lacticaseibacillus sharpeae JCM 1186 = DSM 20505
8 reactions and 6 genes.
The model file names no subsystems; reactions are grouped by the subsystem or pathway that their identifiers have in BiGG, VMH, KEGG or MetaCyc, so a group may be only a fragment of its pathway.

- ATP + PAN <-> ADP + H+ + 4-phosphopantothenate in the cytosol. ATP:pantothenate 4'-phosphotransferase (EC 2.7.1.33), encoded by 1291052_._5_._peg_._2444 or 1291052_._5_._peg_._2444.
- ATP + N-Pantothenoylcysteine <-> ADP + H+ + (R)-4'-Phosphopantothenoyl-L-cysteine in the cytosol. ATP:pantothenate 4'-phosphotransferase (EC 2.7.1.33), encoded by 1291052_._5_._peg_._2444.
- NADP + Pantoate <-> NADPH + H+ + 2-Dehydropantoate in the cytosol. (R)-Pantoate:NADP+ 2-oxidoreductase (EC 1.1.1.169), encoded by (1291052_._5_._peg_._109 or 1291052_._5_._peg_._392) or (1291052_._5_._peg_._109 or 1291052_._5_._peg_._392).
- H2O + 3-Methyl-2-oxobutanoate + 5-10-Methylenetetrahydrofolate <-> Tetrahydrofolate + 2-Dehydropantoate in the cytosol. 5,10-Methylenetetrahydrofolate:3-methyl-2-oxobutanoate hydroxymethyltransferase (EC 2.1.2.11), encoded by 1291052_._5_._peg_._339.
- ATP + Pantetheine <-> ADP + H+ + Phosphopantetheine in the cytosol. ATP:pantothenate 4'-phosphotransferase (EC 2.7.1.33, 2.7.1.34), encoded by 1291052_._5_._peg_._2444.
- ATP + Phosphopantetheine <-> PPi + Dephospho-CoA in the cytosol. ATP:pantetheine-4'-phosphate adenylyltransferase (EC 2.7.7.3), encoded by 1291052_._5_._peg_._745.
- ATP + Dephospho-CoA -> ADP + CoA + H+ in the cytosol. ATP:dephospho-CoA 3'-phosphotransferase (EC 2.7.1.24), encoded by 1291052_._5_._peg_._1928.
- CoA + apo-ACP -> Adenosine 3-5-bisphosphate + ACP in the cytosol. CoA:apo-[acyl-carrier-protein] pantetheinephosphotransferase (EC 2.7.8.-, 2.7.8.7), no gene assigned.